Cardiolipin Biosynthesis CL(12:0/i-18:0/i-19:0/a-21:0) (SMP0194658)

Organism: Homo sapiens
Category: Metabolite Pathway / Metabolic

Description
Cardiolipin (CL) is an important component of the inner mitochondrial membrane where it constitutes about 20% of the total lipid composition. It is essential for the optimal function of numerous enzymes that are involved in mitochondrial energy metabolism (Wikipedia). Cardiolipin biosynthesis occurs mainly in the mitochondria, but there also exists an alternative synthesis route for CDP-diacylglycerol that takes place in the endoplasmic reticulum. This second route may supplement this pathway. All membrane-localized enzymes are coloured dark green in the image. First, dihydroxyacetone phosphate (or glycerone phosphate) from glycolysis is used by the cytosolic enzyme glycerol-3-phosphate dehydrogenase [NAD(+)] to synthesize sn-glycerol 3-phosphate. Second, the mitochondrial outer membrane enzyme glycerol-3-phosphate acyltransferase esterifies an acyl-group to the sn-1 position of sn-glycerol 3-phosphate to form 1-acyl-sn-glycerol 3-phosphate (lysophosphatidic acid or LPA). Third, the enzyme 1-acyl-sn-glycerol-3-phosphate acyltransferase converts LPA into phosphatidic acid (PA or 1,2-diacyl-sn-glycerol 3-phosphate) by esterifying an acyl-group to the sn-2 position of the glycerol backbone. PA is then transferred to the inner mitochondrial membrane to continue cardiolipin synthesis. Fourth, magnesium-dependent phosphatidate cytidylyltransferase catalyzes the conversion of PA into CDP-diacylglycerol. Fifth, CDP-diacylglycerol--glycerol-3-phosphate 3-phosphatidyltransferase synthesizes phosphatidylglycerophosphate (PGP). Sixth, phosphatidylglycerophosphatase and protein-tyrosine phosphatase dephosphorylates PGP to form phosphatidylglycerol (PG). Last, cardiolipin synthase catalyzes the synthesis of cardiolipin by transferring a phosphatidyl group from a second CDP-diacylglycerol to PG. It requires a divalent metal cation cofactor.

Reactions among these elements
1. Dihydroxyacetone phosphate + NADH => Glycerol 3-phosphate + NAD; catalysed by Glycerol-3-phosphate dehydrogenase [NAD(+)], cytoplasmic (GPD1)
2. Lauroyl-CoA + Glycerol 3-phosphate => Coenzyme A + LysoPA(12:0/0:0); catalysed by Glycerol-3-phosphate acyltransferase (GPAM), glycerol-3-phosphate acyltransferase

Proteins
Glycerol-3-phosphate dehydrogenase [NAD(+)], cytoplasmic (GPD1, P21695); 1-Acyl-sn-glycerol-3-phosphate acyltransferase epsilon (AGPAT5, Q9NUQ2); Phosphatidate cytidylyltransferase 2 (CDS2, O95674); CDP-diacylglycerol--glycerol-3-phosphate 3-phosphatidyltransferase, mitochondrial (PGS1, Q32NB8); Phosphatidylglycerophosphatase and protein-tyrosine phosphatase 1 (PTPMT1, Q8WUK0); Cardiolipin synthase (CRLS1, Q9UJA2); Glycerol-3-phosphate acyltransferase

Genes in the diagram
GPAM

Metabolites
CDP-DG(i-19:0/a-21:0); Coenzyme A; Cytidine monophosphate; Cytidine triphosphate; Dihydroxyacetone phosphate; Glycerol 3-phosphate; Hydrogen Ion; Isooctadecanoyl-CoA; Lauroyl-CoA; LysoPA(12:0/0:0); NAD; NADH; PG(16:0/16:0); Phosphate; Pyrophosphate; Water

References
PMID 16678169, PMID 21173190, PMID 22409430, PMID 18238778, PMID 16460752, PMID 24549054, PMID 7772607, PMID 14702039, PMID 17974005